Path2Models BMID000000142354: Peptidoglycan biosynthesis
Organism: Bacillus thuringiensis Bt407
14 reactions and 18 genes.
The model assigns no subsystems; reactions are grouped by the KEGG pathway of their KEGG reaction, so a group may be only a fragment of its pathway. Arrows are two-way because the pipeline did not curate directions.

reaction | equation | compartment | EC | gene rule | PMID
UDP-N-acetylmuramoyl-L-alanyl-D-glutamyl-meso-2,6-diaminoheptanedioate:D-alanyl-D-alanine ligase(ADP-forming) | H(+) + UDP-N-acetylmuramoyl-L-alanyl-D-glutamyl-6-carboxy-L-lysyl-D-alanyl-D-alanine + ADP + phosphate ⇌ UDP-N-acetylmuramoyl-L-alanyl-D-gamma-glutamyl-meso-2,6-diaminoheptanedioate(4-) + ATP + D-alanyl-D-alanine | intracellular | 6.3.2.10, 6.3.2.15 | BTB_c02610 or BTB_c22290 | -
D-alanine:D-alanine ligase (ADP-forming) | H(+) + D-alanyl-D-alanine + ADP + phosphate ⇌ 2 D-alanine zwitterion + ATP | intracellular | 6.3.2.4 | BTB_c02600 or BTB_c26640 | -
UDP-N-acetylmuramoyl-L-alanyl-D-glutamyl-L-lysine:alanyl-D-alanine ligase (ADP-forming) | H(+) + ADP + UDP-N-acetyl-alpha-D-muramoyl-L-alanyl-gamma-D-glutamyl-L-lysyl-D-alanyl-D-alanine + phosphate ⇌ ATP + D-alanyl-D-alanine + UDP-N-acetylmuramoyl-L-alanyl-D-gamma-glutamyl-L-lysine(3-) | intracellular | 6.3.2.10 | BTB_c02610 or BTB_c22290 | -
UDP-N-acetylmuramoyl-L-alanyl-D-glutamate:(L)-meso-2,6-diaminoheptanedioate gamma-ligase (ADP-forming) | H(+) + UDP-N-acetylmuramoyl-L-alanyl-D-gamma-glutamyl-meso-2,6-diaminoheptanedioate(4-) + ADP + phosphate ⇌ ATP + meso-2,6-diaminopimelic acid dizwitterion + UDP-N-acetylmuramoyl-L-alanyl-D-glutamate(4-) | intracellular | 6.3.2.13 | BTB_c40420 | -
UDP-N-acetylmuramoyl-L-alanine:D-glutamate ligase(ADP-forming) | H(+) + ADP + phosphate + UDP-N-acetylmuramoyl-L-alanyl-D-glutamate(4-) ⇌ UDP-N-acetylmuramoyl-L-alaninate(3-) + ATP + D-glutamate | intracellular | 6.3.2.9 | BTB_c40400 | -
UDP-N-acetylmuramate:L-alanine ligase (ADP-forming) | H(+) + UDP-N-acetylmuramoyl-L-alaninate(3-) + ADP + phosphate ⇌ ATP + L-alanine zwitterion + UDP-N-acetyl-alpha-D-muramate | intracellular | 6.3.2.8 | BTB_c48410 | -
UDP-N-acetylmuramate:NADP+ oxidoreductase | H(+) + NADH(2-) + UDP-N-acetyl-3-O-(1-carboxylatovinyl)-alpha-D-glucosamine ⇌ UDP-N-acetyl-alpha-D-muramate + NAD(+) | intracellular | 1.1.1.158 | BTB_c40370 or BTB_c52950 | -
UDP-N-acetylmuramate:NADP+ oxidoreductase | H(+) + UDP-N-acetyl-3-O-(1-carboxylatovinyl)-alpha-D-glucosamine + NADPH ⇌ NADP(+) + UDP-N-acetyl-alpha-D-muramate | intracellular | 1.1.1.158 | BTB_c40370 or BTB_c52950 | -
undecaprenyl-diphosphate phosphohydrolase | H2O + Undecaprenyl diphosphate ⇌ H(+) + ditrans,octacis-undecaprenyl phosphate + phosphate | intracellular | 3.6.1.27 | BTB_c07530 or BTB_c14260 or BTB_c28180 | -
UDPMurAc(oyl-L-Ala-D-gamma-Glu-L-Lys-D-Ala-D-Ala):undecaprenyl-phosphate phospho-N-acetylmuramoyl-pentapeptide-transferase | undecaprenyldiphosphonato-N-acetylmuramoyl-L-alanyl-D-gamma-glutamyl-L-lysyl-D-alanyl-D-alanine + UMP(2-) ⇌ UDP-N-acetyl-alpha-D-muramoyl-L-alanyl-gamma-D-glutamyl-L-lysyl-D-alanyl-D-alanine + ditrans,octacis-undecaprenyl phosphate | intracellular | 2.7.8.13 | BTB_c40410 | -
UDP-N-acetylmuramoyl-L-alanyl-gamma-D-glutamyl-meso-2,6-diaminopimeloyl-D-alanyl-D-alanine:undecaprenyl-phosphate phospho-N-acetylmuramoyl-pentapeptide-transferase | UDP-N-acetylmuramoyl-L-alanyl-D-glutamyl-6-carboxy-L-lysyl-D-alanyl-D-alanine + ditrans,octacis-undecaprenyl phosphate ⇌ N-acetylmuramoyl-L-alanyl-D-glutamyl-meso-2,6-diaminopimelyl-D-alanyl-D-alanine-diphosphoundecaprenol + UMP(2-) | intracellular | 2.7.8.13 | BTB_c40410 | -
UDP-N-acetyl-D-glucosamine:undecaprenyl-diphospho-N-acetylmuramoyl-L-alanyl-gamma-D-glutamyl-meso-2,6-diaminopimeloyl-D-alanyl-D-alanine 4-beta-N-acetylglucosaminlytransferase | H(+) + N-acetylmuramoyl-L-alanyl-D-glutamyl-meso-2,6-diaminopimelyl-D-alanyl-D-alanine-diphosphoundecaprenyl-N-acetylglucosamine + UDP ⇌ N-acetylmuramoyl-L-alanyl-D-glutamyl-meso-2,6-diaminopimelyl-D-alanyl-D-alanine-diphosphoundecaprenol + UDP-N-acetyl-alpha-D-glucosamine(2-) | intracellular | 2.4.1.227 | BTB_c38220 or BTB_c40380 or BTB_c43940 | -
Phosphoenolpyruvate:UDP-N-acetyl-D-glucosamine 1-carboxyvinyl-transferase | UDP-N-acetyl-alpha-D-glucosamine(2-) + phosphoenolpyruvate ⇌ UDP-N-acetyl-3-O-(1-carboxylatovinyl)-alpha-D-glucosamine + phosphate | intracellular | 2.5.1.7 | BTB_c54890 or BTB_c55360 | -
UDP-N-acetyl-D-glucosamine:N-acetyl-alpha-D-muramyl(oyl-L-Ala-gamma-D-Glu-L-Lys-D-Ala-D-Ala)-diphosphoundecaprenol 4-beta-N-acetylglucosaminlytransferase | H(+) + undecaprenyldiphosphonato-N-acetyl-(N-acetylglucosaminyl)muramoyl-L-alanyl-gamma-D-glutamyl-L-lysyl-D-alanyl-D-alanine + UDP ⇌ undecaprenyldiphosphonato-N-acetylmuramoyl-L-alanyl-D-gamma-glutamyl-L-lysyl-D-alanyl-D-alanine + UDP-N-acetyl-alpha-D-glucosamine(2-) | intracellular | 2.4.1.227 | BTB_c38220 or BTB_c40380 or BTB_c43940 | -

Genes: BTB_c02610, BTB_c22290, BTB_c40420, BTB_c48410, BTB_c40400, BTB_c02600, BTB_c26640, BTB_c54890, BTB_c55360, BTB_c40370, BTB_c52950, BTB_c07530, BTB_c14260, BTB_c28180, BTB_c38220, BTB_c40380, BTB_c43940, BTB_c40410